bit25955-sup-0003-suppdata-s3 (SifIngi/adipic_acid_cell_factory_design): Glutamate metabolism
Organism: an organism or community that the file does not name
17 reactions and 21 genes.

1. 1-pyrroline-5-carboxylate dehydrogenase, mitochondrial (P5CDm), EC 1.2.1.88, 1.5.1.12
   2 H2O + NAD+ + 1-Pyrroline-5-carboxylate -> H+ + NADH + L-Glutamate  (mitochondrion)
   Genes: CTRG_06088

2. D1-pyrroline-5-carboxylate dehydrogenase, mitochondrial (PYR5CDm), EC 1.5.1.12
   H2O + NADP+ + L-Glutamate 5-semialdehyde -> 2 H+ + L-Glutamate + NADPH  (mitochondrion)
   Genes: CTRG_06088

3. 4-aminobutyrate transaminase (ABTA), EC 2.6.1.19
   4-Aminobutanoate + 2-Oxoglutarate -> L-Glutamate + Succinic semialdehyde  (cytoplasm)
   Genes: CTRG_01206 or CTRG_01571

4. Glutamate Decarboxylase (GLUDC), EC 4.1.1.15
   H+ + L-Glutamate -> CO2 + 4-Aminobutanoate  (cytoplasm)
   Genes: CTRG_03472 or CTRG_03478

5. glutamate dehydrogenase (NAD) (GLUDxi), EC 1.4.1.2
   H2O + NAD+ + L-Glutamate -> H+ + NADH + Ammonium + 2-Oxoglutarate  (cytoplasm)
   Genes: CTRG_01673

6. glutamate dehydrogenase (NADP) (GLUDyi), EC 1.4.1.4
   H+ + NADPH + Ammonium + 2-Oxoglutarate -> H2O + NADP+ + L-Glutamate  (cytoplasm)
   Genes: CTRG_04035

7. glutamate synthase (NADH2) (GLUSx), EC 1.4.1.14
   H+ + NADH + 2-Oxoglutarate + L-Glutamine -> NAD+ + 2 L-Glutamate  (cytoplasm)
   Genes: CTRG_04234

8. succinate-semialdehyde dehydrogenase (NADP) (SSALy), EC 1.2.1.16
   H2O + NADP+ + Succinic semialdehyde -> 2 H+ + NADPH + Succinate  (cytoplasm)
   Genes: CTRG_02332 or CTRG_04587

9. N-acetylglucosamine-6-phosphate synthase (ACGAM6PS), EC 2.3.1.4
   Acetyl-CoA + D-Glucosamine 6-phosphate -> H+ + CoA + N-Acetyl-D-glucosamine 6-phosphate  (cytoplasm)
   Genes: CTRG_01436

10. phosphoacetylglucosamine mutase (ACGAMPM), EC 5.4.2.3
   N-Acetyl-D-glucosamine 6-phosphate <-> N-Acetyl-D-glucosamine 1-phosphate  (cytoplasm)
   Genes: CTRG_03651

11. UDP-N-acetylglucosamine diphosphorylase (UDPACGLP), EC 2.7.7.23
   H+ + N-Acetyl-D-glucosamine 1-phosphate + UTP <-> Diphosphate + UDP-N-acetyl-D-galactosamine  (cytoplasm)
   Genes: CTRG_06013

12. chitin synthase (CHTNS), EC 2.4.1.16
   UDP-N-acetyl-D-galactosamine -> H+ + UDP + Chitin (monomer)  (cytoplasm)
   Genes: CTRG_03585 or CTRG_05100 or CTRG_05721 or CTRG_05949

13. chitin deacetylase (CHTNDA), EC 3.5.1.41
   H2O + Chitin (monomer) -> H+ + Acetate + Chitosan  (cytoplasm)
   Genes: CTRG_01049

14. N-Acetyl-D-glucosamine-6-phosphate amidohydrolase (GAM6PAH), EC 3.5.1.25
   H2O + N-Acetyl-D-glucosamine 6-phosphate -> Acetate + D-Glucosamine 6-phosphate  (cytoplasm)
   Genes: CTRG_03728

15. glucosamine-6-phosphate deaminase (G6PDA), EC 3.5.99.6
   H2O + D-Glucosamine 6-phosphate -> Ammonium + D-Fructose 6-phosphate  (cytoplasm)
   Genes: CTRG_03727

16. glutathione oxidoreductase (GTHOm), EC 1.8.1.7
   H+ + NADPH + Oxidized glutathione -> NADP+ + 2 Reduced glutathione  (mitochondrion)
   Genes: CTRG_02682

17. glutathione peroxidase, mitochondria (GTHPm), EC 1.8.1.7
   Hydrogen peroxide + 2 Reduced glutathione <-> 2 H2O + Oxidized glutathione  (mitochondrion)
   Genes: CTRG_02682

Genes: CTRG_01206, CTRG_01571, CTRG_01436, CTRG_03651, CTRG_01049, CTRG_03585, CTRG_05100, CTRG_05721, CTRG_05949, CTRG_03727, CTRG_03728, CTRG_03472, CTRG_03478, CTRG_01673, CTRG_04035, CTRG_04234, CTRG_02682, CTRG_06088, CTRG_02332, CTRG_04587, CTRG_06013